One subsystem of KBase model GCF_000828975.1, a genome-scale metabolic model of Burkholderiales bacterium GJ-E10: 3 reactions and 2 genes.
The model file names no subsystems; reactions are grouped by the subsystem or pathway that their identifiers have in BiGG, VMH, KEGG or MetaCyc, so a group may be only a fragment of its pathway.

reaction | equation | compartment | EC | gene rule | PMID
3-Hydroxypropionyl-CoA hydro-lyase | 3-Hydroxypropanoyl-CoA <-> H2O + Acrylyl-CoA | cytosol | 4.2.1.116, 4.2.1.17 | E1O_RS13130 | -
L-aspartate 1-carboxy-lyase (beta-alanine-forming) | L-Aspartate + H+ -> CO2 + beta-Alanine | cytosol | 4.1.1.11, 4.1.1.15 | - | -
(R)-Pantoate:beta-alanine ligase (AMP-forming) | ATP + beta-Alanine + Pantoate -> PPi + AMP + 2 H+ + PAN | cytosol | 6.3.2.1 | E1O_RS07620 | -

Genes: E1O_RS13130, E1O_RS07620

Subsystem: beta-Alanine metabolism